A KEGG organism pathway
Organism: Aminobacter sp. NyZ550 (Prokaryotes > Bacteria > Alphaproteobacteria > Aminobacter)
Projected from a reference pathway through KEGG orthologs, so not all of it need apply to this organism.

## Reactions
  Bromoxynil => 3,5-Dibromo-4-hydroxybenzamide. Bromoxynil + H2O <=> 3,5-Dibromo-4-hydroxybenzamide (R07780, EC 4.2.1.84). Catalysed by nitrile hydratase subunit alpha: nthA (N7E70_013530); nitrile hydratase subunit beta: nthB (N7E70_013535).
  3-Fluoro-cis,cis-muconate <=> 4-Fluoromuconolactone (R08116, EC 5.5.1.1). Catalysed by muconate cycloisomerase: N7E70_029900.

## Compounds on the reference map, across all species
Catechol; 2-Maleylacetate; 2-Chlorobenzoate; 2-Fluorobenzoate; 3-Fluorobenzoate; 4-Chlorobenzoate; 4-Fluorobenzoate; 4-Fluorobenzoyl-CoA; 4-Hydroxybenzoyl-CoA; 3,5-Dibromo-4-hydroxybenzoate; Bromoxynil; 4-Chlorobenzoyl-CoA; 2,4-Dichlorobenzoate; 2,4-Dichlorobenzoyl-CoA; Fluorobenzene; 3,5-Dibromo-4-hydroxybenzamide; 2,6-Dibromophenol; 2,6-Dibromohydroquinone; 2-Bromomaleylacetate; 3-Fluorocatechol; 4-Fluorocatechol; 3-Fluoro-cis,cis-muconate; 2-Fluoro-cis,cis-muconate; 4-Fluoromuconolactone; 5-Fluoromuconolactone; 3-Fluorocyclohexadiene-cis,cis-1,2-diol-1-carboxylate; 5-Fluorocyclohexadiene-cis,cis-1,2-diol-1-carboxylate; 4-Fluorocyclohexadiene-cis,cis-1,2-diol-1-carboxylate; 6-Fluorocyclohexadiene-cis,cis-1,2-diol-1-carboxylate; 2-Fluorocyclohexadiene-cis,cis-1,2-diol-1-carboxylate; 4-Fluorocyclohexadiene-cis,cis-1,2-diol; 1-Fluorocyclohexadiene-cis,cis-1,2-diol

This pathway is Fluorobenzoate degradation - Aminobacter sp. NyZ550.
KEGG pathway amio00364
Class: Metabolism > Xenobiotics biodegradation and metabolism

## Related pathways
  Benzoate degradation
